Cardiolipin Biosynthesis CL(16:0/19:0/i-19:0/24:0) (SMP0281208)

Organism: Mus musculus
Category: Metabolite Pathway / Metabolic

Summary
Cardiolipin (CL) is an important component of the inner mitochondrial membrane where it constitutes about 20% of the total lipid composition. It is essential for the optimal function of numerous enzymes that are involved in mitochondrial energy metabolism (Wikipedia). Cardiolipin biosynthesis occurs mainly in the mitochondria, but there also exists an alternative synthesis route for CDP-diacylglycerol that takes place in the endoplasmic reticulum. This second route may supplement this pathway. All membrane-localized enzymes are coloured dark green in the image. First, dihydroxyacetone phosphate (or glycerone phosphate) from glycolysis is used by the cytosolic enzyme glycerol-3-phosphate dehydrogenase [NAD(+)] to synthesize sn-glycerol 3-phosphate. Second, the mitochondrial outer membrane enzyme glycerol-3-phosphate acyltransferase esterifies an acyl-group to the sn-1 position of sn-glycerol 3-phosphate to form 1-acyl-sn-glycerol 3-phosphate (lysophosphatidic acid or LPA). Third, the enzyme 1-acyl-sn-glycerol-3-phosphate acyltransferase converts LPA into phosphatidic acid (PA or 1,2-diacyl-sn-glycerol 3-phosphate) by esterifying an acyl-group to the sn-2 position of the glycerol backbone. PA is then transferred to the inner mitochondrial membrane to continue cardiolipin synthesis. Fourth, magnesium-dependent phosphatidate cytidylyltransferase catalyzes the conversion of PA into CDP-diacylglycerol. Fifth, CDP-diacylglycerol--glycerol-3-phosphate 3-phosphatidyltransferase synthesizes phosphatidylglycerophosphate (PGP). Sixth, phosphatidylglycerophosphatase and protein-tyrosine phosphatase dephosphorylates PGP to form phosphatidylglycerol (PG). Last, cardiolipin synthase catalyzes the synthesis of cardiolipin by transferring a phosphatidyl group from a second CDP-diacylglycerol to PG. It requires a divalent metal cation cofactor.

References
PMID 3027100, PMID 3755721, PMID 3015943, PMID 1721057, PMID 16682971, PMID 16141072